Organism: Bos taurus
Category: Metabolic

Reactions
1. NADH + Dihydroxyacetone phosphate + Hydrogen Ion => NAD + Glycerol 3-phosphate; catalysed by Glycerol-3-phosphate dehydrogenase [NAD(+)], cytoplasmic (GPD1)
2. Palmitoleyl-CoA + Glycerol 3-phosphate => Coenzyme A + LPA(16:1(9Z)/0:0); catalysed by Dihydroxyacetone phosphate acyltransferase (GNPAT)
3. Transport: LPA(16:1(9Z)/0:0) [Mitochondrial Outer Membrane] => LPA(16:1(9Z)/0:0) [Endoplasmic Reticulum Membrane]
4. LPA(16:1(9Z)/0:0) + alpha-Linolenoyl-CoA => Coenzyme A + PA(16:1(9Z)/18:3(9Z,12Z,15Z)); catalysed by 1-acyl-sn-glycerol-3-phosphate acyltransferase alpha (AGPAT1)
5. Water + PA(16:1(9Z)/18:3(9Z,12Z,15Z)) => DG(16:1(9Z)/18:3(9Z,12Z,15Z)/0:0) + Phosphate; catalysed by Lipin 1 (LPIN1)
6. DG(16:1(9Z)/18:3(9Z,12Z,15Z)/0:0) + Gondoyl-CoA => Coenzyme A + TG(16:1(9Z)/18:3(9Z,12Z,15Z)/20:1(11Z)); catalysed by Diacylglycerol O-acyltransferase 1 (DGAT1)

Linked pathways
Glycolysis via Dihydroxyacetone phosphate

Proteins
Glycerol-3-phosphate dehydrogenase [NAD(+)], cytoplasmic (GPD1, Q5EA88); Dihydroxyacetone phosphate acyltransferase (GNPAT, A4IF87); Lipin 1 (LPIN1, E1BPE8); Diacylglycerol O-acyltransferase 1 (DGAT1, Q8MK44); 1-acyl-sn-glycerol-3-phosphate acyltransferase alpha (AGPAT1, Q95JH2)

Metabolites
Coenzyme A; DG(16:1(9Z)/18:3(9Z,12Z,15Z)/0:0); Dihydroxyacetone phosphate; Glycerol 3-phosphate; Gondoyl-CoA; Hydrogen Ion; LPA(16:1(9Z)/0:0); NAD; NADH; PA(16:1(9Z)/18:3(9Z,12Z,15Z)); Palmitoleyl-CoA; Phosphate; TG(16:1(9Z)/18:3(9Z,12Z,15Z)/20:1(11Z)); Water; alpha-Linolenoyl-CoA

Summary
A triglyceride (TG, triacylglycerol, TAG, or triacylglyceride) is an ester derived from glycerol and three fatty acids. Triglycerides are the main constituents of body fat in humans and other animals, as well as vegetable fat. They are also present in the blood to enable the bidirectional transference of adipose fat and blood glucose from the liver, and are a major component of human skin oils (Wikipedia). De novo biosynthesis of triglycerides is also known as the phosphatidic acid pathway, and it is mainly associated with the liver and adipose tissue. All membrane-localized enzymes are coloured dark green in the image. First, dihydroxyacetone phosphate (or glycerone phosphate) from glycolysis is used by the cytosolic enzyme glycerol-3-phosphate dehydrogenase [NAD(+)] to synthesize sn-glycerol 3-phosphate. Second, the mitochondrial outer membrane enzyme glycerol-3-phosphate acyltransferase esterifies an acyl-group to the sn-1 position of sn-glycerol 3-phosphate to form 1-acyl-sn-glycerol 3-phosphate (lysophosphatidic acid or LPA). The next three steps are localized to the endoplasmic reticulum membrane. The enzyme 1-acyl-sn-glycerol-3-phosphate acyltransferase converts LPA into phosphatidic acid (1,2-diacyl-sn-glycerol 3-phosphate) by esterifying an acyl-group to the sn-2 position of the glycerol backbone. Next, magnesium-dependent phosphatidate phosphatase catalyzes the conversion of phosphatidic acid into diacylglycerol. Last, the enzyme diacylglycerol O-acyltransferase synthesizes triacylglycerol from diacylglycerol and a fatty acyl-CoA.

Pathway: De Novo Triacylglycerol Biosynthesis TG(16:1(9Z)/18:3(9Z,12Z,15Z)/20:1(11Z)) (SMP0074360, PW075376)